Path2Models BMID000000141836: Penicillin and cephalosporin biosynthesis
Organism: Bacillus subtilis (strain 168)
2 reactions and 3 genes.
The model assigns no subsystems; reactions are grouped by the KEGG pathway of their KEGG reaction, so a group may be only a fragment of its pathway. Arrows are two-way because the pipeline did not curate directions.

- H2O + penicillin <-> penicilloic acid in the intracellular. Penicillin hydrolase (EC 3.5.2.6), encoded by ybxI or penP. KEGG R06363.
- H(+) + deacetylcephalosporin C(1-) + acetate <-> cephalosporin C(1-) + H2O in the intracellular. Cephalosporin-C acetylhdrolase (EC 3.1.1.41), encoded by cah. KEGG R03062.

Genes: ybxI, penP, cah